Cornified envelope formation - Sphingopyxis sp. MG
KEGG pathway spho04382
Organism: Sphingopyxis sp. MG (Prokaryotes > Bacteria > Alphaproteobacteria > Sphingopyxis)
Genes are placed on KEGG's reference pathway by orthology. The organism may not use every step.
Class: Organismal Systems > Development and regeneration

Genes:
* C3E99_01415: aminotransferase class V-fold PLP-dependent enzyme [K00654; EC 2.3.1.50]
* hutH (C3E99_11295): histidine ammonia-lyase [K01745; EC 4.3.1.3]
